AGORA 1.03 Capnocytophaga granulosa ATCC 51502: Peptide metabolism
Organism: Capnocytophaga granulosa ATCC 51502
18 reactions and 2 genes.

1. Hydrolysis of L-alanyl-L-aspartate
   L-alanyl-L-aspartate + H2O <=> L-alanine + L-aspartate(1-)  (cytosol)
   Genes: g.32240.CDS.769 or g.32240.CDS.1866

2. Hydrolysis of L-alanyl-L-glutamine
   L-alanyl-L-glutamine + H2O <=> L-alanine + L-glutamine  (cytosol)
   Genes: g.32240.CDS.769 or g.32240.CDS.1866

3. Hydrolysis of L-alanyl-L-glutamate
   L-alanyl-L-glutamate + H2O <=> L-alanine + L-glutamate(1-)  (cytosol)
   Genes: g.32240.CDS.769 or g.32240.CDS.1866

4. Hydrolysis of L-alanylglycine
   L-alanylglycine + H2O <=> L-alanine + Glycine  (cytosol)
   Genes: g.32240.CDS.769 or g.32240.CDS.1866

5. Hydrolysis of L-alanyl-L-histidine
   L-alanyl-L-histidine + H2O <=> L-alanine + L-histidine  (cytosol)
   Genes: g.32240.CDS.769 or g.32240.CDS.1866

6. Hydrolysis of L-alanyl-L-leucine
   L-alanyl-L-leucine + H2O <=> L-alanine + L-leucine  (cytosol)
   Genes: g.32240.CDS.769 or g.32240.CDS.1866

7. Hydrolysis of L-alanyl-L-threonine
   L-alanyl-L-threonine + H2O <=> L-alanine + L-threonine  (cytosol)
   Genes: g.32240.CDS.769 or g.32240.CDS.1866

8. Hydrolysis of L-methionyl-L-alanine
   H2O + L-methionyl-L-alanine <=> L-alanine + L-methionine  (cytosol)
   Genes: g.32240.CDS.769 or g.32240.CDS.1866

9. Hydrolysis of Glycyl-L-methionine
   Glycyl-L-methionine + H2O <=> Glycine + L-methionine  (cytosol)
   Genes: g.32240.CDS.769 or g.32240.CDS.1866

10. Hydrolysis of Glycyl-L-asparagine
   Glycyl-L-asparagine + H2O <=> L-asparagine + Glycine  (cytosol)
   Genes: g.32240.CDS.769 or g.32240.CDS.1866

11. Hydrolysis of Glycyl-L-aspartate
   Glycyl-L-aspartate + H2O <=> L-aspartate(1-) + Glycine  (cytosol)
   Genes: g.32240.CDS.769 or g.32240.CDS.1866

12. Hydrolysis of Glycyl-L-glutamine
   Glycyl-L-glutamine + H2O <=> L-glutamine + Glycine  (cytosol)
   Genes: g.32240.CDS.769 or g.32240.CDS.1866

13. Hydrolysis of Glycyl-L-glutamate
   Glycyl-L-glutamate + H2O <=> L-glutamate(1-) + Glycine  (cytosol)
   Genes: g.32240.CDS.769 or g.32240.CDS.1866

14. Hydrolysis of Glycylleucine, EC 3.4.11.2
   Glycylleucine + H2O <=> Glycine + L-leucine  (cytosol)
   Genes: g.32240.CDS.769 or g.32240.CDS.1866

15. Hydrolysis of Glycylphenylalanine, EC 3.4.11.2, 3.4.13
   Glycylphenylalanine + H2O <=> Glycine + L-phenylalanine  (cytosol)
   Genes: g.32240.CDS.769 or g.32240.CDS.1866

16. Hydrolysis of Prolylglycine, EC 3.4.13.18
   Glycylproline + H2O <=> Glycine + L-proline  (cytosol)
   Genes: g.32240.CDS.769 or g.32240.CDS.1866

17. Hydrolysis of Glycyl-L-tyrosine
   Glycyl-L-tyrosine + H2O <=> Glycine + L-tyrosine  (cytosol)
   Genes: g.32240.CDS.769 or g.32240.CDS.1866

18. Gly-Cys aminopeptidase
   Gly-Cys + H2O => L-cysteine + Glycine  (cytosol)
   Genes: g.32240.CDS.769 or g.32240.CDS.1866

Genes: g.32240.CDS.769, g.32240.CDS.1866